One subsystem of Path2Models BMID000000140954, a genome-scale metabolic model of Anaplasma marginale (strain Florida): 1 reaction and 1 gene.
The model assigns no subsystems; reactions are grouped by the KEGG pathway of their KEGG reaction, so a group may be only a fragment of its pathway. Arrows are two-way because the pipeline did not curate directions.

reaction | equation | compartment | EC | gene rule | PMID
L-tyrosine:2-oxoglutarate aminotransferase | 2-oxoglutarate + L-tyrosine zwitterion <-> 3-(4-hydroxyphenyl)pyruvate + L-glutamate | intracellular | 2.6.1.1, 2.6.1.5, 2.6.1.57, 2.6.1.9 | AMF_RS06970 [AMF_382] | -

Subsystem: Novobiocin biosynthesis